Reactions with no subsystem in Burkholderia rhizoxinica (strain DSM 19002 / CIP 109453 / HKI 454) (part 1 of 5)
Subsystem of Path2Models BMID000000141140, a genome-scale metabolic model of Burkholderia rhizoxinica (strain DSM 19002 / CIP 109453 / HKI 454). It holds 718 reactions and 722 genes.

- H2O + cystathionine <-> homocysteine zwitterion + NH4(+) + pyruvate in the intracellular. Cystathionine L-homocysteine-lyase (deaminating) (EC 4.4.1.8), encoded by RBRH_03704.
- H(+) + NH4(+) <-> NH4(+) in the intracellular. MNXR24226_i, no gene assigned.
- H2O + [tRNAArg2]-adenosine34 <-> NH4(+) + [tRNAArg2]-inosine34 in the intracellular. MNXR24109_i (EC 3.5.4.-), encoded by MetaCyc_GJIB_1904_MONOMER.
- NH4(+) + hydrogen peroxide + pyruvate <-> D-alanine zwitterion + H2O + dioxygen in the intracellular. D-alanine:oxygen oxidoreductase (deaminating) (EC 1.4.3.19, 1.4.3.3), encoded by MetaCyc_GJIB_1121_MONOMER.
- D-alanine zwitterion + N-Acetyl-D-glucosaminyl-N-acetylmuramoyl-L-Ala-D-glutamyl-6-carboxy-L-lysine <-> N-Acetyl-D-glucosaminyl-N-acetylmuramoyl-L-Ala-D-glutamyl-6-carboxy-L-lysyl-D-alanine + H2O in the intracellular. MNXR19855_i (EC 3.4.17.13), encoded by MetaCyc_GJIB_1903_MONOMER.
- H2O + L-alanyl-gamma-D-glutamyl-meso-diaminopimelate-D-alanine <-> L-alanyl-gamma-D-glutamyl-meso-diaminopimelate + D-alanine zwitterion in the intracellular. MNXR26737_i (EC 3.4.17.13), encoded by MetaCyc_GJIB_1903_MONOMER.
- 4 H2O + 2 a peptidoglycan dimer (mycobacteria) <-> H(+) + a peptidoglycan with D,D cross-links (mycobacteria) + 4 D-alanine zwitterion + ω, mono-trans,octa-cis-decaprenyl diphosphate in the intracellular. MNXR21182_i, no gene assigned.
- H(+) + ω, mono-trans,octa-cis-decaprenyl diphosphate + a peptidoglycan dimer (mycobacteria) <-> 2 N-acetylglucosamine--N-acetylmuramyl-(pentapeptide) pyrophosphoryl-decaprenol in the intracellular. MNXR21372_i (EC 2.4.1.-), no gene assigned.
- H(+) + N-acetylglucosamine--N-acetylmuramyl-(pentapeptide) pyrophosphoryl-decaprenol + UDP <-> N-acetylmuramoyl-pentapeptide-diphospho-decaprenol + UDP-N-acetyl-alpha-D-glucosamine(2-) in the intracellular. MNXR62270_i (EC 2.4.1.227), encoded by MetaCyc_GJIB_321_MONOMER.
- UDP-N-acetylmuramoyl-L-alanyl-D-glutamyl-6-carboxy-L-lysyl-D-alanyl-D-alanine + trans,octacis-decaprenyl phosphate <-> N-acetylmuramoyl-pentapeptide-diphospho-decaprenol + UMP(2-) in the intracellular. MNXR62269_i (EC 2.7.8.-), encoded by MetaCyc_GJIB_318_MONOMER.
- ditrans,octacis-undecaprenyl phosphate + UDP-N-acetylmuramoyl-L-alanyl-γ-D-glutamyl-L-lysyl-D-alanine <-> N-acetylmuramoyl-L-alanyl-γ-D-glutamyl-L-lysyl- D-alanyl-diphosphoundecaprenol + UMP(2-) in the intracellular. MNXR37391_i (EC 2.7.8.13), encoded by MetaCyc_GJIB_318_MONOMER.
- H(+) + N-acetylmuramoyl-L-alanyl-D-glutamyl-L-lysyl-D-alanine-diphosphoundecaprenyl-N-acetylglucosamine + UDP <-> N-acetylmuramoyl-L-alanyl-γ-D-glutamyl-L-lysyl- D-alanyl-diphosphoundecaprenol + UDP-N-acetyl-alpha-D-glucosamine(2-) in the intracellular. MNXR62354_i (EC 2.4.1.227), encoded by MetaCyc_GJIB_321_MONOMER.
- UDP + a N-acetyl-D-glucosaminyl-lipopolysaccharide <-> a lipopolysaccharide + UDP-N-acetyl-alpha-D-glucosamine(2-) in the intracellular. MNXR61584_i (EC 2.4.1.56), encoded by MetaCyc_GJIB_270_MONOMER.
- H2O + a lipopolysaccharide <-> O-polysaccharide + lipid A-core in the intracellular. MNXR63109_i, encoded by MetaCyc_GJIB_2394_MONOMER or MetaCyc_GJIB_2485_MONOMER.
- H(+) + ADP + lipid A-core <-> ADP-L-glycero-beta-D-manno-heptose + galactosyl-(glucosyl)3-(heptosyl)3-Kdo2-lipid A-bisphosphate in the intracellular. MNXR37961_i (EC 2.4.-.-), no gene assigned.
- H(+) + UDP + galactosyl-(glucosyl)3-(heptosyl)3-Kdo2-lipid A-bisphosphate <-> UDP-D-glucose(2-) + galactosyl-(glucosyl)2-(heptosyl)3-Kdo2-lipid A-bisphosphate in the intracellular. MNXR63881_i (EC 2.4.1.58), no gene assigned.
- H(+) + UDP + galactosyl-(glucosyl)2-(heptosyl)3-Kdo2-lipid A-bisphosphate <-> UDP-D-glucose(2-) + galactosyl-glucosyl-(heptosyl)3-Kdo2-lipid A-bisphosphate in the intracellular. MNXR63880_i (EC 2.4.1.73), no gene assigned.
- H(+) + UDP + galactosyl-glucosyl-(heptosyl)3-Kdo2-lipid A-bisphosphate <-> UDP-alpha-D-galactose + glucosyl-(heptosyl)3-Kdo2-lipid A-bisphosphate in the intracellular. MNXR63879_i (EC 2.4.1.44), no gene assigned.
- H(+) + ADP + glucosyl-(heptosyl)3-Kdo2-lipid A-bisphosphate <-> ATP + glucosyl-(heptosyl)3-Kdo2-lipid A-phosphate in the intracellular. MNXR37957_i (EC 2.7.1.-), no gene assigned.
- H(+) + ADP + glucosyl-(heptosyl)3-Kdo2-lipid A-phosphate <-> ADP-L-glycero-beta-D-manno-heptose + glucosyl-(heptosyl)2-Kdo2-lipid A-phosphate in the intracellular. MNXR37956_i (EC 2.4.-.-), encoded by MetaCyc_GJIB_266_MONOMER.
- H(+) + ADP + glucosyl-(heptosyl)2-Kdo2-lipid A-phosphate <-> ATP + glucosyl-(heptosyl)2-Kdo2-lipid A in the intracellular. MNXR37955_i (EC 2.7.1.-), no gene assigned.
- H(+) + UDP + glucosyl-(heptosyl)2-Kdo2-lipid A <-> UDP-D-glucose(2-) + (heptosyl)2-Kdo2-lipid A in the intracellular. MNXR63878_i (EC 2.4.1.-), encoded by MetaCyc_GJIB_274_MONOMER.
- H(+) + ADP + (heptosyl)2-Kdo2-lipid A <-> ADP-L-glycero-beta-D-manno-heptose + heptosyl-Kdo2-lipid A in the intracellular. MNXR37951_i (EC 2.-.-.-), encoded by MetaCyc_GJIB_266_MONOMER or MetaCyc_GJIB_269_MONOMER or MetaCyc_GJIB_2479_MONOMER.
- 2 H(+) + ADP-L-glycero-beta-D-manno-heptose + Kdo2-lipid A(6-) <-> ADP + heptosyl-Kdo2-lipid A in the intracellular. MNXR37953_i (EC 2.4.-.-), encoded by MetaCyc_GJIB_3433_MONOMER or MetaCyc_GJIB_2387_MONOMER.
- H(+) + heptosyl-Kdo2-lipid IVA + ADP <-> (KDO)2-lipid IVA + ADP-L-glycero-beta-D-manno-heptose in the intracellular. MNXR24189_i, encoded by MetaCyc_GJIB_3433_MONOMER or MetaCyc_GJIB_2387_MONOMER.
- (KDO)2-(palmitoleoyl)-lipid IVA + holo-[acyl-carrier protein] <-> a palmitoleoyl-[acp] + (KDO)2-lipid IVA in the intracellular. MNXR37224_i (EC 2.3.1.-), no gene assigned.
- a 3-oxo-cis-vaccenoyl-[acp] + CO(2) + holo-[acyl-carrier protein] <-> a palmitoleoyl-[acp] + a malonyl-[acp] in the intracellular. MNXR36778_i (EC 2.3.1.179), no gene assigned.
- H2O + a palmitoleoyl-[acp] <-> H(+) + holo-[acyl-carrier protein] + palmitoleate in the intracellular. MNXR37888_i (EC 3.1.2.14), no gene assigned.
- H2O + a palmitoyl-[acp] <-> H(+) + palmitate + holo-[acyl-carrier protein] in the intracellular. MNXR37887_i (EC 3.1.2.14), no gene assigned.
- (KDO)2-(palmitoleoyl-myristoyl)-lipid A + holo-[acyl-carrier protein] <-> a myristoyl-[acp] + (KDO)2-(palmitoleoyl)-lipid IVA in the intracellular. MNXR37202_i (EC 2.3.1.-), no gene assigned.
- holo-[acyl-carrier protein] + Kdo2-lipid A(6-) <-> (KDO)2-(lauroyl)-lipid IVA + a myristoyl-[acp] in the intracellular. MNXR37201_i (EC 2.3.1.-), no gene assigned.
- H(+) + a myristoyl-[acp] + malonyl-CoA <-> CoA + CO(2) + a 3-oxo-palmitoyl-[acp] in the intracellular. MNXR63797_i (EC 2.3.1.41), encoded by MetaCyc_GJIB_795_MONOMER or MetaCyc_GJIB_799_MONOMER or MetaCyc_GJIB_3284_MONOMER.
- CO(2) + a 3-oxo-palmitoyl-[acp] + holo-[acyl-carrier protein] <-> a myristoyl-[acp] + a malonyl-[acp] in the intracellular. MNXR37885_i (EC 2.3.1.41), no gene assigned.
- H(+) + NADH(2-) + a trans tetradec-2-enoyl-[acp] <-> a myristoyl-[acp] + NAD(+) in the intracellular. MNXR23953_i (EC 1.3.1.9), no gene assigned.
- CoA + pyruvate + NAD(+) <-> NADH(2-) + CO(2) + acetyl-CoA(4-) in the intracellular. pyruvate:NAD+ 2-oxidoreductase (CoA-acetylating) (EC 1.2.1.-, 1.2.1.51, 1.2.4.1, 1.8.1.4, 2.3.1.12), encoded by RBRH_02970 or RBRH_02971 or RBRH_03513 or RBRH_03621 or RBRH_03816 or RBRH_03817 or RBRH_03818 or MetaCyc_GJIB_2030_MONOMER.
- acetyl-CoA(4-) + Carboxybiotin-carboxyl-carrier protein <-> malonyl-CoA(5-) + Holo-[carboxylase] in the intracellular. Acetyl-CoA:carbon-dioxide ligase (ADP-forming) (EC 6.4.1.2), encoded by RBRH_00188 or RBRH_03208 or RBRH_03209 or RBRH_03958.
- ATP + bicarbonate + Holo-[carboxylase] <-> Carboxybiotin-carboxyl-carrier protein + ADP + phosphate in the intracellular. biotin-carboxyl-carrier-protein:carbon-dioxide ligase (ADP-forming) (EC 6.3.4.14), encoded by RBRH_03209 or RBRH_00188 or RBRH_03208 or RBRH_03958.
- (R)-dihydrolipoamide + acetyl-CoA(4-) <-> CoA + S-acetyldihydrolipoamide in the intracellular. MNXR55828_i (EC 2.3.1.12), encoded by MetaCyc_GJIB_2030_MONOMER.
- CoA + a [pyruvate dehydrogenase E2 protein] N6-S-acetyldihydrolipoyl-L-lysine <-> a [pyruvate dehydrogenase E2 protein] N6-dihydrolipoyl-L-lysine + acetyl-CoA(4-) in the intracellular. MNXR24111_i (EC 2.3.1.12), encoded by MetaCyc_GJIB_2030_MONOMER.
- H(+) + NADH(2-) + a [pyruvate dehydrogenase E2 protein] N6-lipoyl-L-lysine <-> a [pyruvate dehydrogenase E2 protein] N6-dihydrolipoyl-L-lysine + NAD(+) in the intracellular. MNXR24110_i (EC 1.8.1.4), encoded by MetaCyc_GJIB_1500_MONOMER or MetaCyc_GJIB_2029_MONOMER.
- CoA + 2-oxoglutarate + NAD(+) <-> NADH(2-) + CO(2) + succinyl-CoA(5-) in the intracellular. 2-Oxoglutarate dehydrogenase complex (EC 1.2.1.52, 1.2.4.2, 1.8.1.4, 2.3.1.61), encoded by RBRH_03621 or RBRH_03623 or RBRH_03624 or RBRH_03818.
- 2 H(+) + 2-oxoglutarate + Enzyme N6-(lipoyl)lysine <-> CO(2) + [Dihydrolipoyllysine-residue succinyltransferase] S-succinyldihydrolipoyllysine in the intracellular. 2-oxoglutarate:[dihydrolipoyllysine-residue succinyltransferase]-lipoyllysine 2-oxidoreductase (decarboxylating, acceptor-succinylating) (EC 1.2.4.2), encoded by RBRH_03621 or RBRH_03623 or RBRH_03624 or RBRH_03818.
- H(+) + formate <-> CO(2) + H2 in the intracellular. R09094, encoded by RBRH_00067 or RBRH_00068 or RBRH_00069 or RBRH_00070 or MetaCyc_GJIB_2204_MONOMER.
- NAD(+) + (2R,3S)-3-isopropylmalate(2-) <-> NADH(2-) + CO(2) + 4-methyl-2-oxopentanoate in the intracellular. RXN-13158.c (EC 1.1.1.85), encoded by RBRH_00179 or MetaCyc_GJIB_985_MONOMER or MetaCyc_GJIB_2141_MONOMER.
- H(+) + 4-methyl-2-oxopentanoate + an [apo BCAA dehydrogenase E2 protein] N6-lipoyl-L-lysine <-> a [apo BCAA dehydrogenase E2 protein] N6-S-[3-methylbutanoyl]dihydrolipoyl-L-lysine + CO(2) in the intracellular. MNXR61998_i (EC 1.2.4.4), no gene assigned.
- a [apo BCAA dehydrogenase E2 protein] N6-S-[3-methylbutanoyl]dihydrolipoyl-L-lysine + CoA <-> an [apo BCAA dehydrogenase E2 protein] N6-dihydrolipoyl-L-lysine + isovaleryl-CoA in the intracellular. MNXR61993_i (EC 2.3.1.168), no gene assigned.
- H(+) + NADH(2-) + an [apo BCAA dehydrogenase E2 protein] N6-lipoyl-L-lysine <-> an [apo BCAA dehydrogenase E2 protein] N6-dihydrolipoyl-L-lysine + NAD(+) in the intracellular. MNXR22918_i (EC 1.8.1.4), encoded by MetaCyc_GJIB_1500_MONOMER or MetaCyc_GJIB_2029_MONOMER.
- 2-methylbutanoyl-CoA + an [apo BCAA dehydrogenase E2 protein] N6-dihydrolipoyl-L-lysine <-> [lipoamide acyltransferase] N6-S-[2-methylbutanoyl]dihydrolipoyl-L-lysine + CoA in the intracellular. MNXR37192_i (EC 2.3.1.168), no gene assigned.
- (S)-3-methyl-2-oxovalerate + an [apo BCAA dehydrogenase E2 protein] N6-lipoyl-L-lysine <-> [lipoamide acyltransferase] N6-S-[2-methylbutanoyl]dihydrolipoyl-L-lysine + CO(2) in the intracellular. MNXR20554_i (EC 1.2.4.4), no gene assigned.
- H(+) + CO(2) + a nucleobase within DNA + succinate(2-) + formaldehyde <-> a methylated nucleobase within DNA + 2-oxoglutarate + dioxygen in the intracellular. MNXR22082_i (EC 1.14.11.33), encoded by MetaCyc_GJIB_3598_MONOMER.
- CO(2) + adenine + succinate(2-) + acetaldehyde <-> 1-ethyladenine + 2-oxoglutarate + dioxygen in the intracellular. MNXR24377_i (EC 1.14.11.33), encoded by MetaCyc_GJIB_3598_MONOMER.
- H(+) + CO(2) + adenine + succinate(2-) + formaldehyde <-> N1-methyladenine + 2-oxoglutarate + dioxygen in the intracellular. MNXR24375_i (EC 1.14.11.33), encoded by MetaCyc_GJIB_3598_MONOMER.
- D-threo-isocitrate(3-) + NADP(+) <-> CO(2) + 2-oxoglutarate + NADPH in the intracellular. MNXR3069_i (EC 1.1.1.42), encoded by MetaCyc_GJIB_548_MONOMER.
- 2-oxoglutarate + aromatic amino acid <-> L-glutamate + an aromatic oxo-acid in the intracellular. MNXR61606_i (EC 2.6.1.57), encoded by MetaCyc_GJIB_1311_MONOMER or MetaCyc_GJIB_3104_MONOMER.
- 2-oxoglutarate + L-lysinium(1+) <-> allysine zwitterion + L-glutamate in the intracellular. L-Lysine:2-oxoglutarate 6-aminotransferase (EC 2.6.1.36), encoded by MetaCyc_GJIB_579_MONOMER.
- H(+) + 2-oxoglutarate + an aminated amine donor <-> L-glutamate + a deaminated amine donor in the intracellular. MNXR62712_i (EC 2.6.1.-), no gene assigned.
- a 5,10-methylene-tetrahydrofolate + ATP + L-glutamate <-> a 5,10-methylene-tetrahydrofolate + ADP + phosphate in the intracellular. MNXR37935_i (EC 6.3.2.17), encoded by MetaCyc_GJIB_2131_MONOMER.
- ATP + an N10-formyl-tetrahydrofolate + L-glutamate <-> ADP + an N10-formyl-tetrahydrofolate + phosphate in the intracellular. MNXR37110_i (EC 6.3.2.17), encoded by MetaCyc_GJIB_2131_MONOMER.
- a tetrahydrofolate-glutamate + ATP + L-glutamate <-> a tetrahydrofolate-glutamate + ADP + phosphate in the intracellular. MNXR37108_i (EC 6.3.2.17), encoded by MetaCyc_GJIB_2131_MONOMER.
- CO(2) + 2 reduced ferredoxin + succinyl-CoA <-> CoA + 2 oxidized ferredoxin + 2-oxoglutarate in the intracellular. MNXR61480_i (EC 1.2.7.3), no gene assigned.
- 2 H(+) + a [2-oxoglutarate dehydrogenase E2 protein] N6-lipoyl-L-lysine + 2-oxoglutarate <-> a [2-oxoglutarate dehydrogenase E2 protein] N6-S-succinyldihydrolipoyl-L-lysine + CO(2) in the intracellular. MNXR19607_i (EC 1.2.4.2), encoded by MetaCyc_GJIB_1497_MONOMER or MetaCyc_GJIB_1498_MONOMER.
- H(+) + a [2-oxoglutarate dehydrogenase E2 protein] N6-dihydrolipoyl-L-lysine + succinyl-CoA <-> CoA + a [2-oxoglutarate dehydrogenase E2 protein] N6-S-succinyldihydrolipoyl-L-lysine in the intracellular. MNXR63852_i (EC 2.3.1.61), encoded by MetaCyc_GJIB_1499_MONOMER.
- CoA + 4-methyl-2-oxopentanoate + NAD(+) <-> NADH(2-) + CO(2) + isovaleryl-CoA in the intracellular. MNXR61624_i (EC 1.2.1.-), encoded by MetaCyc_GJIB_1499_MONOMER.
- an oxidized electron-transfer flavoprotein + isovaleryl-CoA <-> a reduced electron-transfer flavoprotein + 3-methylcrotonyl-CoA in the intracellular. MNXR63858_i (EC 1.3.8.4), encoded by MetaCyc_GJIB_3287_MONOMER or MetaCyc_GJIB_3589_MONOMER or MetaCyc_GJIB_1984_MONOMER.
- a reduced electron-transfer flavoprotein + L-glutamine residue <-> an ubiquinol + an oxidized electron-transfer flavoprotein in the intracellular. MNXR61470_i (EC 1.5.5.1), encoded by MetaCyc_GJIB_1248_MONOMER.
- L-glutamine residue + sn-glycerol 3-phosphate(2-) <-> an ubiquinol + glycerone phosphate in the intracellular. MNXR63900_i (EC 1.1.5.3), no gene assigned.
- (S)-dihydroorotate + L-glutamine residue <-> an ubiquinol + orotate in the intracellular. MNXR63948_i (EC 1.3.5.2, 1.3.99.11), encoded by MetaCyc_GJIB_1884_MONOMER.
- 2 a reduced c-type cytochrome + L-glutamine residue <-> an ubiquinol + 2 ferricytochrome c in the intracellular. MNXR61449_i (EC 1.10.2.2), encoded by MetaCyc_GJIB_1153_MONOMER or MetaCyc_GJIB_1154_MONOMER.
- succinate(2-) + L-glutamine residue <-> an ubiquinol + fumarate(2-) in the intracellular. MNXR64189_i (EC 1.3.5.1), encoded by MetaCyc_GJIB_3582_MONOMER or MetaCyc_GJIB_2149_MONOMER.
- nitrite + H2O + L-glutamine residue <-> an ubiquinol + nitrate in the intracellular. MNXR63940_i (EC 1.7.99.4), encoded by MetaCyc_GJIB_3699_MONOMER or MetaCyc_GJIB_3700_MONOMER.
- 5 H(+) + NADH(2-) + L-glutamine residue <-> 4 H(+) + an ubiquinol + NAD(+) in the intracellular. MNXR62045_i (EC 1.6.5.3), encoded by MetaCyc_GJIB_2198_MONOMER or MetaCyc_GJIB_2199_MONOMER or MetaCyc_GJIB_2200_MONOMER or MetaCyc_GJIB_2201_MONOMER or MetaCyc_GJIB_2202_MONOMER or MetaCyc_GJIB_2203_MONOMER or MetaCyc_GJIB_2204_MONOMER or MetaCyc_GJIB_2205_MONOMER or MetaCyc_GJIB_2206_MONOMER or MetaCyc_GJIB_2207_MONOMER or MetaCyc_GJIB_2209_MONOMER or MetaCyc_GJIB_2210_MONOMER or MetaCyc_GJIB_2211_MONOMER or MetaCyc_GJIB_2212_MONOMER.
- 4 H(+) + 2 H2O + 2 L-glutamine residue <-> 4 H(+) + 2 an ubiquinol + dioxygen in the intracellular. MNXR63906_i (EC 1.10.3.-), encoded by MetaCyc_GJIB_2689_MONOMER or MetaCyc_GJIB_2690_MONOMER.
- 5 H(+) + 2 H2O + 2 L-glutamine residue <-> 5 H(+) + 2 an ubiquinol + dioxygen in the intracellular. MNXR62587_i (EC 1.10.3.10, 1.10.3.11), encoded by MetaCyc_GJIB_2689_MONOMER or MetaCyc_GJIB_2690_MONOMER.
- H(+) + an ubiquinol + S-adenosyl-L-homocysteine <-> S-adenosyl-L-methionine + a demethylated ubiquinol in the intracellular. MNXR21696_i (EC 2.1.1.64), encoded by MetaCyc_GJIB_709_MONOMER.
- S-adenosyl-L-homocysteine + precorrin-2(7-) <-> S-adenosyl-L-methionine + precorrin-1(8-) in the intracellular. MNXR6043_i (EC 2.1.1.107), encoded by MetaCyc_GJIB_595_MONOMER.
- H(+) + S-adenosyl-L-homocysteine + precorrin-1(8-) <-> S-adenosyl-L-methionine + uroporphyrinogen III(8-) in the intracellular. S-adenosyl-L-methionine:uroporphyrinogen-III C-methyltransferase (EC 2.1.1.107), encoded by MetaCyc_GJIB_595_MONOMER.
- H(+) + 2 S-adenosyl-L-homocysteine + precorrin-2(7-) <-> 2 S-adenosyl-L-methionine + uroporphyrinogen III(8-) in the intracellular. MNXR5286_i (EC 2.1.1.107), encoded by MetaCyc_GJIB_595_MONOMER.
- 2 H(+) + 2-iminoacetate + 5'-deoxyadenosine + L-methionine zwitterion + 4-methylphenol + an oxidized electron acceptor <-> S-adenosyl-L-methionine + AH2 + L-tyrosine zwitterion in the intracellular. MNXR57578_i (EC 4.1.99.19), no gene assigned.
- AH2 + fumarate(2-) <-> succinate(2-) + an oxidized electron acceptor in the intracellular. succinate:acceptor oxidoreductase (EC 1.3.99.1), encoded by RBRH_00170 or RBRH_00171 or RBRH_00172 or RBRH_02777 or MetaCyc_GJIB_2147_MONOMER or MetaCyc_GJIB_2148_MONOMER or MetaCyc_GJIB_2149_MONOMER or MetaCyc_GJIB_2150_MONOMER or MetaCyc_GJIB_2151_MONOMER or MetaCyc_GJIB_3582_MONOMER.
- H(+) + 2-acetyllactate + an oxidized electron acceptor <-> CO(2) + butane-2,3-dione + AH2 in the intracellular. MNXR63289_i, no gene assigned.
- AH2 + poly(sulfide) macromolecule <-> poly(sulfide) macromolecule + hydrogen sulfide + an oxidized electron acceptor in the intracellular. MNXR63485_i (EC 1.97.1.3), encoded by MetaCyc_GJIB_2047_MONOMER.
- H(+) + poly(sulfide) macromolecule <-> elemental sulfur + hydrogen sulfide in the intracellular. MNXR37787_i, no gene assigned.
- elemental sulfur + glutathione <-> S-sulfanylglutathionate(1-) in the intracellular. MNXR24790_i, no gene assigned.
- glutathione + intracellular S0 <-> S-sulfanylglutathionate(1-) in the intracellular. MNXR23095_i, no gene assigned.
- 2 H(+) + 2 S-sulfanylglutathionate(1-) <-> bisorganyltrisulfane + hydrogen sulfide in the intracellular. MNXR37333_i, no gene assigned.
- 2 H(+) + 2 a reduced c-type cytochrome + elemental sulfur <-> 2 ferricytochrome c + hydrogen sulfide in the intracellular. MNXR63457_i (EC 1.8.2.3), encoded by MetaCyc_GJIB_2047_MONOMER.
- H2O + 2 ferricytochrome c + dinitrogen oxide <-> 2 H(+) + 2 a reduced c-type cytochrome + 2 nitric oxide in the intracellular. MNXR62050_i (EC 1.7.2.5), encoded by MetaCyc_GJIB_1714_MONOMER.
- a reduced c-type cytochrome + an oxidized cytochrome c554 <-> a reduced cytochrome c554 + ferricytochrome c in the intracellular. MNXR63084_i, no gene assigned.
- H2O + 2 ferricytochrome c + HSO(3)(-) <-> 2 a reduced c-type cytochrome + sulfate in the intracellular. MNXR64192_i (EC 1.8.2.1), encoded by MetaCyc_GJIB_61_MONOMER.
- 2 H2O + 4 ferricytochrome c <-> 4 a reduced c-type cytochrome + dioxygen in the intracellular. MNXR61914_i (EC 1.9.3.1), encoded by MetaCyc_GJIB_2703_MONOMER or MetaCyc_GJIB_2706_MONOMER or MetaCyc_GJIB_2707_MONOMER.
- H2O + 2 ferricytochrome c + dinitrogen <-> 2 H(+) + 2 a reduced c-type cytochrome + dinitrogen oxide in the intracellular. MNXR62554_i (EC 1.7.2.4), no gene assigned.
- H2O + nitric oxide + ferricytochrome c <-> 2 H(+) + nitrite + a reduced c-type cytochrome in the intracellular. MNXR62051_i (EC 1.7.2.1), no gene assigned.
- 3 H(+) + a reduced c-type cytochrome + nitric oxide <-> ferricytochrome c + hydroxylamine in the intracellular. MNXR63083_i (EC 1.7.2.-), no gene assigned.
- H2O + 2 ferricytochrome c + hydroxylamine <-> 5 H(+) + nitrite + 2 a reduced c-type cytochrome in the intracellular. MNXR61976_i (EC 1.7.2.-), no gene assigned.
- nitroethane + dioxygen <-> nitrite + acetaldehyde + MNXM9214_i in the intracellular. MNXR19333_i (EC 1.13.12.16), encoded by MetaCyc_GJIB_1616_MONOMER.
- 2 H2O + acetaldehyde <-> hydrogen peroxide + ethanol in the intracellular. MNXR1047_i (EC 1.11.1.6), encoded by MetaCyc_GJIB_2505_MONOMER.
- pyruvate + hydroxylamine <-> H2O + pyruvate oxime in the intracellular. MNXR22557_i, no gene assigned.
- H2O + hydroxylamine + an oxidized electron acceptor <-> NH4(+) + AH2 + dioxygen in the intracellular. ammonia monooxygenase (EC 1.14.99.39), no gene assigned.
- H(+) + NADH(2-) + an oxidized electron acceptor <-> AH2 + NAD(+) in the intracellular. NADH:acceptor oxidoreductase (EC 1.6.99.3, 1.6.99.5), encoded by MetaCyc_GJIB_987_MONOMER.
- AH2 + (2E)-3-[(3aS,4S,5R,7aS)-5-hydroxy-7a-methyl-1-oxo-octahydro-1H-inden-4-yl]prop-2-enoyl-CoA <-> 5-hydroxy-3-[(3aS,4S,5R,7aS)-7a-methyl-1,5-dioxo-octahydro-1H-inden-4-yl]propanoyl-CoA + an oxidized electron acceptor in the intracellular. MNXR62680_i (EC 1.3.99.-), encoded by MetaCyc_GJIB_1984_MONOMER.
- H(+) + NADPH + 3-[(3aS,4S,7aS)-7a-methyl-1,5-dioxo-octahydro-1H-inden-4-yl]propanoyl-CoA <-> 5-hydroxy-3-[(3aS,4S,5R,7aS)-7a-methyl-1,5-dioxo-octahydro-1H-inden-4-yl]propanoyl-CoA + NADP(+) in the intracellular. MNXR22342_i (EC 1.1.1.145), no gene assigned.
- H(+) + 2 Farnesyl diphosphate + NADPH <-> 2 diphosphate(3-) + squalene + NADP(+) in the intracellular. squalene synthase (EC 2.5.1.21), encoded by RBRH_03907 or MetaCyc_GJIB_1906_MONOMER.
- 2 H(+) + riboflavin + NADPH <-> H(+) + reduced riboflavin + NADP(+) in the intracellular. reduced-riboflavin:NADP+ oxidoreductase (EC 1.5.1.30, 1.5.1.41), encoded by MetaCyc_GJIB_3379_MONOMER or MetaCyc_GJIB_882_MONOMER or MetaCyc_GJIB_2357_MONOMER.
- H(+) + NADPH + acetoacetyl-CoA <-> (R)-3-hydroxybutanoyl-CoA(4-) + NADP(+) in the intracellular. MNXR63284_i (EC 1.1.1.36), encoded by MetaCyc_GJIB_1414_MONOMER.
- H(+) + 3-oxo-fatty acyl-CoA(4-) + NADPH <-> NADP(+) + a (3R)-3-hydroxyacyl-CoA in the intracellular. MNXR62894_i (EC 1.1.1.36), encoded by MetaCyc_GJIB_1414_MONOMER.
- a cis-2-enoyl-CoA + H2O <-> a (3R)-3-hydroxyacyl-CoA in the intracellular. MNXR22956_i (EC 4.2.1.17), encoded by MetaCyc_GJIB_3111_MONOMER or MetaCyc_GJIB_1214_MONOMER or MetaCyc_GJIB_1217_MONOMER or MetaCyc_GJIB_2174_MONOMER or MetaCyc_GJIB_2609_MONOMER or MetaCyc_GJIB_2610_MONOMER or MetaCyc_GJIB_2756_MONOMER or MetaCyc_GJIB_3449_MONOMER.
- H2O + a trans-2-enoyl-CoA <-> a (3R)-3-hydroxyacyl-CoA in the intracellular. MNXR22911_i (EC 4.2.1.119), encoded by MetaCyc_GJIB_3111_MONOMER.
- a (3R)-3-hydroxyacyl-CoA <-> a (3S)-3-hydroxyacyl-CoA in the intracellular. MNXR20609_i (EC 5.1.2.3), encoded by MetaCyc_GJIB_3449_MONOMER.
- H2O + a trans-2-enoyl-CoA <-> a (3S)-3-hydroxyacyl-CoA in the intracellular. MNXR20333_i (EC 4.2.1.17, 4.2.1.74), encoded by MetaCyc_GJIB_3111_MONOMER or MetaCyc_GJIB_1214_MONOMER or MetaCyc_GJIB_1217_MONOMER or MetaCyc_GJIB_2174_MONOMER or MetaCyc_GJIB_2609_MONOMER or MetaCyc_GJIB_2610_MONOMER or MetaCyc_GJIB_2756_MONOMER or MetaCyc_GJIB_3449_MONOMER.
- H(+) + NADH(2-) + 3-oxo-fatty acyl-CoA(4-) <-> a (3S)-3-hydroxyacyl-CoA + NAD(+) in the intracellular. MNXR61444_i (EC 1.1.1.211, 1.1.1.35), encoded by MetaCyc_GJIB_3449_MONOMER.
- 3 H(+) + 2 NADH(2-) + L-histidine zwitterion <-> L-histidinol(1+) + H2O + 2 NAD(+) in the intracellular. L-Histidinol:NAD+ oxidoreductase (EC 1.1.1.23), encoded by RBRH_02293 or MetaCyc_GJIB_1136_MONOMER.
- H(+) + NADH(2-) + isobutyryl-CoA <-> CoA + isobutyraldehyde + NAD(+) in the intracellular. MNXR63156_i (EC 1.2.1.10), encoded by MetaCyc_GJIB_2117_MONOMER.
- H(+) + 3-methyl-2-oxobutanoate <-> CO(2) + isobutyraldehyde in the intracellular. MNXR22886_i (EC 4.1.1.72), encoded by MetaCyc_GJIB_2227_MONOMER.
- H(+) + NADH(2-) + isobutyraldehyde <-> isobutanol + NAD(+) in the intracellular. MNXR22890_i (EC 1.1.1.1), encoded by MetaCyc_GJIB_259_MONOMER.
- H(+) + NADH(2-) + lipoamide <-> (R)-dihydrolipoamide + NAD(+) in the intracellular. Dihydrolipoamide:NAD+ oxidoreductase (EC 1.8.1.4), encoded by MetaCyc_GJIB_1500_MONOMER or MetaCyc_GJIB_2029_MONOMER.
- H(+) + NADH(2-) + a [2-oxoglutarate dehydrogenase E2 protein] N6-lipoyl-L-lysine <-> a [2-oxoglutarate dehydrogenase E2 protein] N6-dihydrolipoyl-L-lysine + NAD(+) in the intracellular. MNXR22917_i (EC 1.8.1.4), encoded by MetaCyc_GJIB_1500_MONOMER or MetaCyc_GJIB_2029_MONOMER.
- H(+) + NADH(2-) + a [lipoyl-carrier protein] N6-lipoyl-L-lysine <-> a [lipoyl-carrier protein] N6-dihydrolipoyl-L-lysine + NAD(+) in the intracellular. MNXR61473_i (EC 1.8.1.4), encoded by MetaCyc_GJIB_1500_MONOMER or MetaCyc_GJIB_2029_MONOMER.
- H(+) + NADH(2-) + a [glycine-cleavage complex H protein] N6-lipoyl-L-lysine <-> a [glycine-cleavage complex H protein] N6-dihydrolipoyl-L-lysine + NAD(+) in the intracellular. MNXR23378_i (EC 1.8.1.4), no gene assigned.
- a [glycine-cleavage complex H protein] N6-aminomethyldihydrolipoyl-L-lysine + (6S)-5,6,7,8-tetrahydrofolate <-> a [glycine-cleavage complex H protein] N6-dihydrolipoyl-L-lysine + NH4(+) + (6R)-5,10-methylenetetrahydrofolate in the intracellular. MNXR20390_i (EC 2.1.2.10), encoded by MetaCyc_GJIB_1700_MONOMER or MetaCyc_GJIB_1701_MONOMER or MetaCyc_GJIB_161_MONOMER.
- (6R)-5,10-methylenetetrahydrofolate + H2O <-> formaldehyde + (6S)-5,6,7,8-tetrahydrofolate in the intracellular. R09093, no gene assigned.
- H(+) + CO(2) + succinate(2-) + formaldehyde + cytosine <-> N3-methylcytosine + 2-oxoglutarate + dioxygen in the intracellular. MNXR24376_i (EC 1.14.11.33), encoded by MetaCyc_GJIB_3598_MONOMER.
- 2 Fe(2+) + 2 dioxygen <-> 2 Fe(3+) + 2 superoxide in the intracellular. MNXR22215_i, no gene assigned.
- H(+) + Fe(2+) + hydrogen peroxide <-> Fe(3+) + H2O + hydroxyl in the intracellular. MNXR62621_i, no gene assigned.
- H(+) + 8-oxo-GTP <-> GTP + hydroxyl in the intracellular. MNXR62371_i, no gene assigned.
- H(+) + 8-oxo-dGTP <-> dGTP(3-) + hydroxyl in the intracellular. MNXR62372_i, no gene assigned.
- H2O + dGTP(3-) + an oxidized flavodoxin <-> a reduced flavodoxin + GTP in the intracellular. MNXR24366_i, no gene assigned.
- 7-oxoheptanoyl-[acyl-carrier-protein]: + an oxidized flavodoxin + H2O <-> a pimelyl-[acp] + a reduced flavodoxin + H(+) in the intracellular. RXN-13837, no gene assigned.
- H(+) + a pimelyl-[acp] + methanol <-> a pimelyl-[acp] methyl ester + H2O in the intracellular. MNXR21513_i (EC 3.1.1.85), no gene assigned.
- H(+) + an enoylpimelyl-[acp] methyl ester + NADPH <-> a pimelyl-[acp] methyl ester + NADP(+) in the intracellular. MNXR21512_i (EC 1.3.1.10), no gene assigned.
- H(+) + β-ketovaleryl-CoA + NADPH <-> (R)-3-hydroxyvaleryl-CoA + NADP(+) in the intracellular. MNXR62624_i (EC 1.1.1.36), no gene assigned.
- 2 reduced ferredoxin + NADP(+) + H(+) <-> 2 oxidized ferredoxin + NADPH in the intracellular. RXN-14040, encoded by MetaCyc_GJIB_3510_MONOMER.
- H(+) + 2 reduced ferredoxin + NADP(+) <-> 2 oxidized ferredoxin + NADPH in the intracellular. Ferredoxin:NADP+ oxidoreductase (EC 1.18.1.2), encoded by MetaCyc_GJIB_243_MONOMER or MetaCyc_GJIB_3113_MONOMER.
- reduced ferredoxin + an oxidized plastocyanin <-> oxidized ferredoxin + hnu + a reduced plastocyanin in the intracellular. plastocyanin:ferredoxin oxidoreductase (light-dependent) (EC 1.97.1.12), no gene assigned.
- 2 plastoquinol-9 + dioxygen <-> 2 plastoquinone-9 + 2 H2O + 4 hnu in the intracellular. MNXR26753_i (EC 1.10.3.9), no gene assigned.
- H(+) + plastoquinone-9 + NADPH <-> plastoquinol-9 + NADP(+) in the intracellular. MNXR62581_i (EC 1.6.5.2), encoded by MetaCyc_GJIB_1200_MONOMER.
- 2 H(+) + plastoquinol-9 + 2 an oxidized plastocyanin <-> 4 H(+) + plastoquinone-9 + 2 a reduced plastocyanin in the intracellular. Plastoquinol:oxidized-plastocyanin oxidoreductase (EC 1.10.9.1, 1.10.99.1), no gene assigned.
- H(+) + oxalatosuccinate(3-) + NADPH <-> D-threo-isocitrate(3-) + NADP(+) in the intracellular. MNXR5632_i (EC 1.1.1.-, 1.1.1.42), encoded by MetaCyc_GJIB_548_MONOMER.
- D-threo-isocitrate(3-) <-> succinate(2-) + glyoxylate in the intracellular. MNXR3074_i (EC 4.1.3.1), encoded by MetaCyc_GJIB_3536_MONOMER or MetaCyc_GJIB_3348_MONOMER.
- 2 H2O + acetyl-CoA(4-) <-> 5 H(+) + CoA + glyoxylate in the intracellular. MNXR22522_i, no gene assigned.
- H2O + N-ethylglycine zwitterion + dioxygen <-> hydrogen peroxide + glyoxylate + ethylamine in the intracellular. N-ethylglycine:oxygen oxidoreductase (deaminating) (EC 1.4.3.19), encoded by MetaCyc_GJIB_1121_MONOMER.
- H2O + sarcosine + dioxygen <-> hydrogen peroxide + methylammonium + glyoxylate in the intracellular. sarcosine:oxygen oxidoreductase (deaminating) (EC 1.4.3.19), encoded by MetaCyc_GJIB_1121_MONOMER.
- H(+) + 2-iminoacetate + H2O <-> NH4(+) + glyoxylate in the intracellular. MNXR62931_i (EC 1.4.3.19), no gene assigned.
- CO(2) + NH4(+) + an L-amino acid <-> N-carbamoyl-L-amino acid + H2O in the intracellular. N-carbamoyl-L-amino acid amidohydrolase (EC 3.5.1.87), encoded by MetaCyc_GJIB_3213_MONOMER.
- 2 H(+) + carbamoyl phosphate(2-) + 2 ADP + phosphate <-> NH4(+) + 2 ATP + bicarbonate in the intracellular. R07641 (EC 6.3.4.16, 6.3.5.5), encoded by MetaCyc_GJIB_861_MONOMER or MetaCyc_GJIB_862_MONOMER or MetaCyc_GJIB_863_MONOMER.
- H(+) + a carboxylated-biotinylated [BCCP dimer] + ADP + phosphate <-> ATP + bicarbonate + a biotinylated [BCCP dimer] in the intracellular. MNXR20175_i (EC 6.3.4.14), encoded by MetaCyc_GJIB_369_MONOMER.
- H(+) + NADH(2-) + bicarbonate + propanoyl-CoA <-> CoA + H2O + NAD(+) + (S)-methylmalonate semialdehyde in the intracellular. MNXR62331_i (EC 1.2.1.27), encoded by MetaCyc_GJIB_1910_MONOMER.
- (R)-methylmalonate-semialdehyde <-> (S)-methylmalonate semialdehyde in the intracellular. RXN-14056, no gene assigned.
- H(+) + NADH(2-) + propanoyl-CoA <-> CoA + NAD(+) + propanal in the intracellular. MNXR62675_i (EC 1.2.1.-), encoded by MetaCyc_GJIB_2117_MONOMER.
- H(+) + NADH(2-) + D-xylulose <-> D-arabinitol + NAD(+) in the intracellular. MNXR6821_i (EC 1.1.1.11), no gene assigned.
- H(+) + NADH(2-) + 2-methylacetoacetyl-CoA(4-) <-> 2-methyl-3-hydroxybutyryl-CoA + NAD(+) in the intracellular. MNXR61443_i (EC 1.1.1.178), encoded by MetaCyc_GJIB_1414_MONOMER.